One subsystem of SRR9205634.asm1 (Gibbons-Lab/2021_microbiome_course_data), a genome-scale metabolic model of an organism or community that the file does not name: 6 reactions and 4 genes.
The model file names no subsystems; reactions are grouped by the subsystem or pathway that their identifiers have in BiGG, VMH, KEGG or MetaCyc, so a group may be only a fragment of its pathway.

- ATP + D-Galactose → ADP + D-Galactose 6-phosphate + H+ in the cytosol. A6PAG, no gene assigned.
- CTP + D-Fructose 6-phosphate → CDP + D-Fructose 1,6-bisphosphate + H+ in the cytosol. CD6P, encoded by k141_15_118.
- D-Fructose 1-phosphate ⇌ Dihydroxyacetone phosphate + D-Glyceraldehyde in the cytosol. D Fructose 1 phosphate D glyceraldehyde 3 phosphate lyase (EC 4.1.2.13), encoded by k141_32_293.
- D-Fructose 6-phosphate + ITP → D-Fructose 1,6-bisphosphate + H+ + IDP in the cytosol. ID6P, encoded by k141_15_118.
- GTP + H+ + D-Mannose 1-phosphate → GDP-D-mannose + Diphosphate in the cytosol. Mannose 1 phosphate guanylyltransferase (EC 2.7.7.13), encoded by k141_33_142 or k141_49_1.
- D-Fructose 6-phosphate + UTP → D-Fructose 1,6-bisphosphate + H+ + UDP in the cytosol. UTP:D-fructose-6-phosphate 1-phosphotransferase EC:2.7.1.11, encoded by k141_15_118.

Subsystem: Fructose and mannose metabolism